Butanoate metabolism in Propionibacterium acnes TypeIA2 P.acn31
Subsystem of Path2Models BMID000000142007, a genome-scale metabolic model of Propionibacterium acnes TypeIA2 P.acn31. It holds 9 reactions and 20 genes.
The model assigns no subsystems; reactions are grouped by the KEGG pathway of their KEGG reaction, so a group may be only a fragment of its pathway. Arrows are two-way because the pipeline did not curate directions.

1. (S)-3-Hydroxybutanoyl-CoA hydro-lyase, EC 4.2.1.-, 4.2.1.116, 4.2.1.17, 4.2.1.55
   H2O + crotonoyl-CoA(4-) ⇌ (S)-3-hydroxybutanoyl-CoA(4-)  (intracellular)
   Genes: TIA2EST36_09265 or MetaCyc_GJUU_1851_MONOMER

2. Succinate-semialdehyde:NAD+ oxidoreductase, EC 1.2.1.16, 1.2.1.24
   2 H(+) + NADH(2-) + succinate(2-) ⇌ 4-oxobutanoate + H2O + NAD(+)  (intracellular)
   Genes: TIA2EST36_00390

3. R03544, EC 1.1.1.-
   H(+) + NADH(2-) + butanal ⇌ butan-1-ol + NAD(+)  (intracellular)

4. R03545, EC 1.1.1.-
   H(+) + butanal + NADPH ⇌ butan-1-ol + NADP(+)  (intracellular)

5. Succinate-semialdehyde:NADP+ oxidoreductase, EC 1.2.1.16, 1.2.1.79
   2 H(+) + succinate(2-) + NADPH ⇌ 4-oxobutanoate + H2O + NADP(+)  (intracellular)
   Genes: TIA2EST36_00390 or MetaCyc_GJUU_75_MONOMER

6. Succinate:ubiquinone oxidoreductase, EC 1.3.5.1
   succinate(2-) + Ubiquinone ⇌ Ubiquinol + fumarate(2-)  (intracellular)
   Genes: TIA2EST36_04695 or TIA2EST36_04700 or TIA2EST36_04705 or TIA2EST36_07140 or TIA2EST36_07145 or TIA2EST36_07150

7. pyruvate:pyruvate acetaldehydetransferase (decarboxylating), EC 2.2.1.6, 4.1.3.18
   H(+) + 2 pyruvate ⇌ CO(2) + 2-acetyllactate  (intracellular)
   Genes: TIA2EST36_06830 or MetaCyc_GJUU_1468_MONOMER

8. pyruvate:ferredoxin 2-oxidoreductase (CoA-acetylating), EC 1.2.7.-, 1.2.7.1
   H(+) + CO(2) + reduced ferredoxin + acetyl-CoA(4-) ⇌ CoA + oxidized ferredoxin + pyruvate  (intracellular)
   Genes: TIA2EST36_04890 or TIA2EST36_06080 or TIA2EST36_08435 or TIA2EST36_10145 or TIA2EST36_10150 or TIA2EST36_10155 or TIA2EST36_00825 or MetaCyc_GJUU_1856_MONOMER

9. Acetyl-CoA:formate C-acetyltransferase, EC 1.97.1.4, 2.3.1.54
   CoA + pyruvate ⇌ acetyl-CoA(4-) + formate  (intracellular)
   Genes: TIA2EST36_04890 or TIA2EST36_06080 or TIA2EST36_08435 or TIA2EST36_10145 or TIA2EST36_10150 or TIA2EST36_10155

Genes: TIA2EST36_09265, MetaCyc_GJUU_1851_MONOMER, TIA2EST36_00390, MetaCyc_GJUU_75_MONOMER, TIA2EST36_06830, MetaCyc_GJUU_1468_MONOMER, TIA2EST36_04890, TIA2EST36_06080, TIA2EST36_08435, TIA2EST36_10145, TIA2EST36_10150, TIA2EST36_10155, TIA2EST36_00825, MetaCyc_GJUU_1856_MONOMER, TIA2EST36_04695, TIA2EST36_04700, TIA2EST36_04705, TIA2EST36_07140, TIA2EST36_07145, TIA2EST36_07150